A KEGG organism pathway
Organism: Rhizobium sp. SL42 (Prokaryotes > Bacteria > Alphaproteobacteria > Rhizobium)
The steps and any description are KEGG's general ones. This genome's genes are matched to them by orthology.
Only part of this genome's gene assignments is listed here.

[Reactions]
* Methylphosphonate => alpha-D-Ribose 1-methylphosphonate 5-triphosphate. ATP + Methylphosphonate <=> alpha-D-Ribose 1-methylphosphonate 5-triphosphate + Adenine (R10185, EC 2.7.8.37). Catalysed by alpha-D-ribose 1-methylphosphonate 5-triphosphate synthase subunit PhnL: phnL (IM739_03640); alpha-D-ribose 1-methylphosphonate 5-triphosphate synthase subunit PhnH: phnH (IM739_03660); alpha-D-ribose 1-methylphosphonate 5-triphosphate synthase subunit PhnG: phnG (IM739_03665).

This pathway is Phosphonate and phosphinate metabolism - Rhizobium sp. SL42.
KEGG pathway rhiu00440
Class: Metabolism > Metabolism of other amino acids
